A KEGG organism pathway
Organism: Burkholderia multivorans ATCC 17616 (Tohoku) (Prokaryotes > Bacteria > Betaproteobacteria > Burkholderia) (part 3 of 3)
Projected from a reference pathway through KEGG orthologs, so not all of it need apply to this organism.

[Further reactions]
* D-Glucose 1-phosphate <=> alpha-D-Glucose 6-phosphate (R00959, EC 5.4.2.2). Catalysed by phosphomannomutase / phosphoglucomutase: manB (BMULJ_00739).
* Butanoyl-CoA <=> Crotonoyl-CoA. Butanoyl-CoA + NAD+ <=> Crotonoyl-CoA + NADH + H+ (R01171, EC 1.3.1.44). Catalysed by enoyl-[acyl-carrier protein] reductase / trans-2-enoyl-CoA reductase (NAD+): BMULJ_05202.
* myo-Inositol <=> 2,4,6/3,5-Pentahydroxycyclohexanone. myo-Inositol + NAD+ <=> 2,4,6/3,5-Pentahydroxycyclohexanone + NADH + H+ (R01183, EC 1.1.1.18). Catalysed by myo-inositol 2-dehydrogenase / D-chiro-inositol 1-dehydrogenase: iolG (BMULJ_01354), iolG (BMULJ_02649).
* 2,4,6/3,5-Pentahydroxycyclohexanone <=> 3D-3,5/4-Trihydroxycyclohexane-1,2-dione. 2,4,6/3,5-Pentahydroxycyclohexanone <=> 3D-3,5/4-Trihydroxycyclohexane-1,2-dione + H2O (R02782, EC 4.2.1.44). Catalysed by inosose dehydratase: iolE (BMULJ_01347), BMULJ_01355.
* 3D-3,5/4-Trihydroxycyclohexane-1,2-dione <=> 5-Deoxy-D-glucuronate. 3D-3,5/4-Trihydroxycyclohexane-1,2-dione + H2O <=> 5-Deoxy-D-glucuronate (R08603, EC 3.7.1.22). Catalysed by 3D-(3,5/4)-trihydroxycyclohexane-1,2-dione acylhydrolase (decyclizing): iolD (BMULJ_01348).
* 5-Deoxy-D-glucuronate <=> 2-Deoxy-5-keto-D-gluconic acid (R08503, EC 5.3.1.30). Catalysed by 5-deoxy-glucuronate isomerase: iolB (BMULJ_01346).
* 2-Deoxy-5-keto-D-gluconic acid <=> 2-Deoxy-5-keto-D-gluconic acid 6-phosphate. 2-Deoxy-5-keto-D-gluconic acid + ATP <=> 2-Deoxy-5-keto-D-gluconic acid 6-phosphate + ADP (R05661, EC 2.7.1.92). Catalysed by 5-dehydro-2-deoxygluconokinase: iolC (BMULJ_01349).
* Benzoyl phosphate <=> Benzoate. Benzoyl phosphate + H2O <=> Benzoate + Orthophosphate (R01421, EC 3.6.1.7). Catalysed by acylphosphatase: acyP (BMULJ_05268).
* Pyridoxine <=> Pyridoxal. Pyridoxine + NADP+ <=> Pyridoxal + NADPH + H+ (R01708, EC 1.1.1.65). Catalysed by pyridoxine 4-dehydrogenase: tas2 (BMULJ_01266).
* Pyridoxamine <=> Pyridoxal. Pyridoxamine + H2O + Oxygen <=> Pyridoxal + Ammonia + Hydrogen peroxide (R01710, EC 1.4.3.5). Catalysed by pyridoxamine 5'-phosphate oxidase: pdxH (BMULJ_02532).
* Pyridoxine <=> Pyridoxal. Pyridoxine + Oxygen <=> Pyridoxal + Hydrogen peroxide (R01711, EC 1.4.3.5). Catalysed by pyridoxamine 5'-phosphate oxidase: pdxH.
* L-Homoserine <=> O-Phospho-L-homoserine. ATP + L-Homoserine <=> ADP + O-Phospho-L-homoserine (R01771, EC 2.7.1.39). Catalysed by homoserine kinase type II: thrB (BMULJ_03637).
* O-Phospho-L-homoserine <=> L-Threonine. O-Phospho-L-homoserine + H2O <=> L-Threonine + Orthophosphate (R01466, EC 4.2.3.1). Catalysed by threonine synthase: thrC (BMULJ_01823).
* L-Threonine <=> Glycine. L-Threonine <=> Glycine + Acetaldehyde (R00751, EC 4.1.2.48). Catalysed by threonine aldolase: ltaA (BMULJ_05215).
* L-Homoserine <=> L-Aspartate 4-semialdehyde. L-Homoserine + NAD+ <=> L-Aspartate 4-semialdehyde + NADH + H+ (R01773, EC 1.1.1.3). Catalysed by homoserine dehydrogenase: thrA (BMULJ_01824).
* L-Homoserine <=> L-Aspartate 4-semialdehyde. L-Homoserine + NADP+ <=> L-Aspartate 4-semialdehyde + NADPH + H+ (R01775, EC 1.1.1.3). Catalysed by homoserine dehydrogenase: thrA.
* L-Homoserine <=> O-Succinyl-L-homoserine. Succinyl-CoA + L-Homoserine <=> CoA + O-Succinyl-L-homoserine (R01777, EC 2.3.1.46). Catalysed by homoserine O-acetyltransferase/O-succinyltransferase: metX (BMULJ_00135).
* Pectate <=> Digalacturonate. Pectate + H2O <=> Digalacturonate + Pectate (R02360, EC 3.2.1.15). Catalysed by polygalacturonase: BMULJ_05544.
* 2,4-Diketo-3-deoxy-L-fuconate <=> (S)-Lactate. 2,4-Diketo-3-deoxy-L-fuconate + H2O <=> (S)-Lactate + Pyruvate (R10691, EC 3.7.1.26). Catalysed by 2,4-didehydro-3-deoxy-L-rhamnonate hydrolase: BMULJ_04921, BMULJ_05715.
* (4R,7R)-4-Isopropenyl-7-methyl-2-oxo-oxepanone <=> (3R)-6-Hydroxy-3-isopropenyl-heptanoate. (4R,7R)-4-Isopropenyl-7-methyl-2-oxo-oxepanone + H2O <=> (3R)-6-Hydroxy-3-isopropenyl-heptanoate (R06390, EC 3.1.1.83). Catalysed by epsilon-lactone hydrolase: BMULJ_02709.
* epsilon-Caprolactone <=> 6-Hydroxyhexanoic acid. epsilon-Caprolactone + H2O <=> 6-Hydroxyhexanoic acid (R03751, EC 3.1.1.17, 3.1.1.83). Catalysed by gluconolactonase: gnl; epsilon-lactone hydrolase: BMULJ_02709.
* 4-Hydroxyphenylacetate <=> 3,4-Dihydroxyphenylacetate. 4-Hydroxyphenylacetate + Oxygen + NADH + H+ <=> 3,4-Dihydroxyphenylacetate + NAD+ + H2O (R02698, EC 1.14.14.9). Catalysed by flavin reductase (NADH): hpaC (BMULJ_03427), hpaC (BMULJ_03440).
* N-Succinyl-LL-2,6-diaminoheptanedioate <=> LL-2,6-Diaminoheptanedioate. N-Succinyl-LL-2,6-diaminoheptanedioate + H2O <=> Succinate + LL-2,6-Diaminoheptanedioate (R02734, EC 3.5.1.18). Catalysed by succinyl-diaminopimelate desuccinylase: dapE (BMULJ_02002).
* LL-2,6-Diaminoheptanedioate <=> meso-2,6-Diaminoheptanedioate (R02735, EC 5.1.1.7). Catalysed by diaminopimelate epimerase: dapF (BMULJ_00152).
* meso-2,6-Diaminoheptanedioate <=> L-Lysine. meso-2,6-Diaminoheptanedioate <=> L-Lysine + CO2 (R00451, EC 4.1.1.20). Catalysed by diaminopimelate decarboxylase: lysA (BMULJ_04793).
* 4-Hydroxy-3-methoxy-benzaldehyde <=> Vanillate. 4-Hydroxy-3-methoxy-benzaldehyde + NAD+ + H2O <=> Vanillate + NADH + H+ (R05699, EC 1.2.1.67). Catalysed by vanillin dehydrogenase: xylC (BMULJ_05314).
* Vanillate <=> 3,4-Dihydroxybenzoate. Vanillate + Oxygen + NADH + H+ <=> 3,4-Dihydroxybenzoate + NAD+ + H2O + Formaldehyde (R05274, EC 1.14.13.82). Catalysed by vanillate monooxygenase: vanA (BMULJ_05311); vanillate monooxygenase ferredoxin subunit: vanB (BMULJ_05312).
* D-Fructose <=> D-Fructose 1-phosphate. Protein N(pi)-phospho-L-histidine + D-Fructose <=> Protein histidine + D-Fructose 1-phosphate (R03232, EC 2.7.1.202). Catalysed by fructose PTS system EIIA component: pts-EI (BMULJ_02775).
* 2-Carboxy-2,5-dihydro-5-oxofuran-2-acetate <=> 3-Carboxy-cis,cis-muconate (R03307, EC 5.5.1.2). Catalysed by 3-carboxy-cis,cis-muconate cycloisomerase: purB (BMULJ_03235).
* 2-Carboxy-2,5-dihydro-5-oxofuran-2-acetate <=> 2-Oxo-2,3-dihydrofuran-5-acetate. 2-Carboxy-2,5-dihydro-5-oxofuran-2-acetate <=> 2-Oxo-2,3-dihydrofuran-5-acetate + CO2 (R03470, EC 4.1.1.44). Catalysed by 4-carboxymuconolactone decarboxylase: pcaC (BMULJ_01813), pcaC (BMULJ_03237), pcaC (BMULJ_03471), pcaC (BMULJ_04011), pcaC (BMULJ_05406).
* 3-Hydroxy-3-(4-methylpent-3-en-1-yl)glutaryl-CoA <=> 7-Methyl-3-oxo-6-octenoyl-CoA. 3-Hydroxy-3-(4-methylpent-3-en-1-yl)glutaryl-CoA <=> 7-Methyl-3-oxo-6-octenoyl-CoA + Acetate (R08090, EC 4.1.3.4). Catalysed by hydroxymethylglutaryl-CoA lyase: hmgL (BMULJ_00279), hmgL (BMULJ_01690).
* 7-Methyl-3-oxo-6-octenoyl-CoA <=> 5-Methylhex-4-enoyl-CoA + Acetyl-CoA. 7-Methyl-3-oxo-6-octenoyl-CoA + CoA <=> 5-Methylhex-4-enoyl-CoA + Acetyl-CoA (R08091, EC 2.3.1.16). Catalysed by acetyl-CoA acyltransferase: fadA.
* (2E)-5-Methylhexa-2,4-dienoyl-CoA <=> 3-Hydroxy-5-methylhex-4-enoyl-CoA. (2E)-5-Methylhexa-2,4-dienoyl-CoA + H2O <=> 3-Hydroxy-5-methylhex-4-enoyl-CoA (R08093, EC 4.2.1.17). Catalysed by enoyl-CoA hydratase: paaG.
* 5-Methyl-3-oxo-4-hexenoyl-CoA <=> 3-Methylcrotonyl-CoA. 5-Methyl-3-oxo-4-hexenoyl-CoA + CoA <=> 3-Methylcrotonyl-CoA + Acetyl-CoA (R08095, EC 2.3.1.16). Catalysed by acetyl-CoA acyltransferase: fadA.
* 4-Hydroxyphenylglyoxylate <=> 4-Hydroxybenzaldehyde. 4-Hydroxyphenylglyoxylate <=> 4-Hydroxybenzaldehyde + CO2 (R02672, EC 4.1.1.7). Catalysed by benzoylformate decarboxylase: mdlC (BMULJ_02546).
* 2-Chloromaleylacetate <=> 2-Maleylacetate. 2-Chloromaleylacetate + NADH <=> 2-Maleylacetate + NAD+ + Cl- (R05355, EC 1.3.1.32). Catalysed by maleylacetate reductase: linF.
* 2-Aminoethylphosphonate <=> Phosphonoacetaldehyde. 2-Aminoethylphosphonate + Pyruvate <=> Phosphonoacetaldehyde + L-Alanine (R04152, EC 2.6.1.37). Catalysed by 2-aminoethylphosphonate-pyruvate transaminase: phnW (BMULJ_00091), BMULJ_04037, phnW (BMULJ_05106).
* O-Phospho-L-serine <=> 3-Phosphonooxypyruvate. O-Phospho-L-serine + 2-Oxoglutarate <=> 3-Phosphonooxypyruvate + L-Glutamate (R04173, EC 2.6.1.52). Catalysed by phosphoserine aminotransferase: serC (BMULJ_00977).
* 2,3,4,5-Tetrahydrodipicolinate <=> (2S,4S)-4-Hydroxy-2,3,4,5-tetrahydrodipicolinate. 2,3,4,5-Tetrahydrodipicolinate + NAD+ + H2O <=> (2S,4S)-4-Hydroxy-2,3,4,5-tetrahydrodipicolinate + NADH + H+ (R04198, EC 1.17.1.8). Catalysed by 4-hydroxy-tetrahydrodipicolinate reductase: dapB (BMULJ_00502).
* 2,3,4,5-Tetrahydrodipicolinate <=> (2S,4S)-4-Hydroxy-2,3,4,5-tetrahydrodipicolinate. 2,3,4,5-Tetrahydrodipicolinate + NADP+ + H2O <=> (2S,4S)-4-Hydroxy-2,3,4,5-tetrahydrodipicolinate + NADPH + H+ (R04199, EC 1.17.1.8). Catalysed by 4-hydroxy-tetrahydrodipicolinate reductase: dapB.
* 3-Chloro-cis,cis-muconate <=> Protoanemonin. 3-Chloro-cis,cis-muconate <=> Protoanemonin + Hydrochloric acid + CO2 (R05390, EC 5.5.1.1). Catalysed by muconate cycloisomerase: catB.
* Protoanemonin <=> cis-Acetylacrylate. Protoanemonin + H2O <=> cis-Acetylacrylate (R05510, EC 3.1.1.45). Catalysed by carboxymethylenebutenolidase: BMULJ_03080, BMULJ_03691, BMULJ_05363.
* 2-Bromomaleylacetate <=> 2-Maleylacetate. 2-Bromomaleylacetate + NADH + H+ <=> 2-Maleylacetate + NAD+ + Bromide (R07781, EC 1.3.1.32). Catalysed by maleylacetate reductase: linF.
* 2,3,4,5-Tetrahydrodipicolinate <=> N-Succinyl-2-L-amino-6-oxoheptanedioate. Succinyl-CoA + 2,3,4,5-Tetrahydrodipicolinate + H2O <=> CoA + N-Succinyl-2-L-amino-6-oxoheptanedioate (R04365, EC 2.3.1.117). Catalysed by 2,3,4,5-tetrahydropyridine-2,6-dicarboxylate N-succinyltransferase: dapD (BMULJ_02000).
* N-Succinyl-LL-2,6-diaminoheptanedioate <=> N-Succinyl-2-L-amino-6-oxoheptanedioate. N-Succinyl-LL-2,6-diaminoheptanedioate + 2-Oxoglutarate <=> N-Succinyl-2-L-amino-6-oxoheptanedioate + L-Glutamate (R04475, EC 2.6.1.17). Catalysed by acetylornithine/N-succinyldiaminopimelate aminotransferase: argD (BMULJ_02456); N-succinyldiaminopimelate aminotransferase: dapC (BMULJ_01999).
* 4-Carboxy-4-hydroxy-2-oxoadipate <=> (1E,3E)-4-Hydroxybuta-1,3-diene-1,2,4-tricarboxylate. 4-Carboxy-4-hydroxy-2-oxoadipate <=> (1E)-4-Oxobut-1-ene-1,2,4-tricarboxylate + H2O (R04478, EC 4.2.1.83). Catalysed by 4-oxalmesaconate hydratase: BMULJ_05488.
* cis-4-Carboxymethylenebut-2-en-4-olide <=> 2-Maleylacetate. cis-4-Carboxymethylenebut-2-en-4-olide + H2O <=> 2-Maleylacetate (R03893, EC 3.1.1.45). Catalysed by carboxymethylenebutenolidase: BMULJ_03080, BMULJ_03691, BMULJ_05363.
* Ethanol <=> Acetaldehyde. Ethanol + 2 Ferricytochrome c <=> 2 Ferrocytochrome c + Acetaldehyde + 2 H+ (R05198, EC 1.1.2.8). Catalysed by alcohol dehydrogenase (cytochrome c): BMULJ_05554.
* 2-Chloroethanol <=> Chloroacetaldehyde. 2-Chloroethanol + 2 Ferricytochrome c <=> Chloroacetaldehyde + 2 Ferrocytochrome c + 2 H+ (R05285, EC 1.1.2.8). Catalysed by alcohol dehydrogenase (cytochrome c): BMULJ_05554.
* Chloroacetaldehyde <=> Chloroacetic acid. Chloroacetaldehyde + NAD+ + H2O <=> Chloroacetic acid + NADH + H+ (R05286, EC 1.2.1.3). Catalysed by aldehyde dehydrogenase (NAD+): BMULJ_01737, BMULJ_02384, betB, BMULJ_05456, BMULJ_05513.
* Chloroacetic acid <=> Glycolate. Chloroacetic acid + H2O <=> Glycolate + Hydrochloric acid (R05287, EC 3.8.1.2, 3.8.1.3). Catalysed by 2-haloacid dehalogenase: BMULJ_00353, BMULJ_02021, BMULJ_03971; haloacetate dehalogenase: BMULJ_00274.
* 4-Methylmuconolactone <=> 3-Methyl-cis,cis-hexadienedioate (R05300, EC 5.5.1.1). Catalysed by muconate cycloisomerase: catB.
* trans-3-Chloro-2-propene-1-ol <=> trans-3-Chloroallyl aldehyde. trans-3-Chloro-2-propene-1-ol + NAD+ <=> trans-3-Chloroallyl aldehyde + NADH + H+ (R05233, EC 1.1.1.1). Catalysed by alcohol dehydrogenase: adh; S-(hydroxymethyl)glutathione dehydrogenase / alcohol dehydrogenase: adhC; alcohol dehydrogenase, propanol-preferring: adh.
* trans-3-Chloroallyl aldehyde <=> trans-3-Chloroacrylic acid. trans-3-Chloroallyl aldehyde + H2O <=> trans-3-Chloroacrylic acid + 2 H+ (R05237, EC 1.2.1.3). Catalysed by aldehyde dehydrogenase (NAD+): BMULJ_01737, BMULJ_02384, betB, BMULJ_05456, BMULJ_05513.
* cis-3-Chloro-2-propene-1-ol <=> cis-3-Chloroallyl aldehyde. cis-3-Chloro-2-propene-1-ol + NAD+ <=> cis-3-Chloroallyl aldehyde + NADH + H+ (R05234, EC 1.1.1.1). Catalysed by alcohol dehydrogenase: adh; S-(hydroxymethyl)glutathione dehydrogenase / alcohol dehydrogenase: adhC; alcohol dehydrogenase, propanol-preferring: adh.
* cis-3-Chloroallyl aldehyde <=> cis-3-Chloroacrylic acid. cis-3-Chloroallyl aldehyde + H2O <=> cis-3-Chloroacrylic acid + 2 H+ (R05238, EC 1.2.1.3). Catalysed by aldehyde dehydrogenase (NAD+): BMULJ_01737, BMULJ_02384, betB, BMULJ_05456, BMULJ_05513.
* 4-Hydroxyphthalate <=> 3-Hydroxybenzoate. 4-Hydroxyphthalate <=> 3-Hydroxybenzoate + CO2 (R05375, EC 4.1.1.55). Catalysed by 4,5-dihydroxyphthalate decarboxylase: ophC.
* 2,4-Dichlorophenol <=> 3,5-Dichlorocatechol. 2,4-Dichlorophenol + Oxygen + NADPH + H+ <=> 3,5-Dichlorocatechol + NADP+ + H2O (R03997, EC 1.14.13.20). Catalysed by 2,4-dichlorophenol 6-monooxygenase: BMULJ_00773.
* Phenylacetaldehyde <=> Phenylacetic acid. Phenylacetaldehyde + NAD+ + H2O <=> Phenylacetic acid + NADH + H+ (R02536, EC 1.2.1.39). Catalysed by phenylacetaldehyde dehydrogenase: BMULJ_04931.
* Benzoylacetyl-CoA <=> Benzoyl-CoA. Benzoylacetyl-CoA + CoA <=> Benzoyl-CoA + Acetyl-CoA (R05506, EC 2.3.1.16). Catalysed by acetyl-CoA acyltransferase: fadA.
* 3-(3-Hydroxyphenyl)propanoic acid <=> 3-(2,3-Dihydroxyphenyl)propanoate. 3-(3-Hydroxyphenyl)propanoic acid + Oxygen + NADH + H+ <=> 3-(2,3-Dihydroxyphenyl)propanoate + H2O + NAD+ (R06786, EC 1.14.13.127). Catalysed by 3-(3-hydroxy-phenyl)propionate hydroxylase: mhpA, BMULJ_05717.
* Phenylpropanoate <=> cis-3-(Carboxy-ethyl)-3,5-cyclo-hexadiene-1,2-diol. Phenylpropanoate + Oxygen + NADH + H+ <=> cis-3-(Carboxy-ethyl)-3,5-cyclo-hexadiene-1,2-diol + NAD+ (R06782, EC 1.14.12.19). Catalysed by 3-phenylpropionate/trans-cinnamate dioxygenase ferredoxin reductase component: hcaD; 3-phenylpropionate/trans-cinnamate dioxygenase ferredoxin component: hcaC.
* 4-Chlorophenol <=> 4-Chlorocatechol. 4-Chlorophenol + Oxygen + NADPH + H+ <=> 4-Chlorocatechol + NADP+ + H2O (R05441, EC 1.14.13.20). Catalysed by 2,4-dichlorophenol 6-monooxygenase: BMULJ_00773.
* 4-Chlorocatechol <=> 3-Chloro-cis,cis-muconate. 4-Chlorocatechol + Oxygen <=> 3-Chloro-cis,cis-muconate (R04258, EC 1.13.11.1). Catalysed by catechol 1,2-dioxygenase: catA.
* cis-2-Chloro-4-carboxymethylenebut-2-en-1,4-olide <=> 2-Chloromaleylacetate. cis-2-Chloro-4-carboxymethylenebut-2-en-1,4-olide + H2O <=> 2-Chloromaleylacetate (R05511, EC 3.1.1.45). Catalysed by carboxymethylenebutenolidase: BMULJ_03080, BMULJ_03691, BMULJ_05363.
* trans-4-Carboxymethylenebut-2-en-4-olide <=> 2-Maleylacetate. trans-4-Carboxymethylenebut-2-en-4-olide + H2O <=> 2-Maleylacetate (R06838, EC 3.1.1.45). Catalysed by carboxymethylenebutenolidase: BMULJ_03080, BMULJ_03691, BMULJ_05363.
* D-Mannonate <=> 2-Dehydro-3-deoxy-D-gluconate. D-Mannonate <=> 2-Dehydro-3-deoxy-D-gluconate + H2O (R05606, EC 4.2.1.8). Catalysed by mannonate dehydratase: uxuA (BMULJ_04351).
* Ferulate <=> Feruloyl-CoA. Ferulate + CoA + ATP <=> Feruloyl-CoA + Products of ATP breakdown (R05744, EC 6.2.1.34). Catalysed by trans-feruloyl-CoA synthase: fadD (BMULJ_05313).
* N-Cyclohexylformamide <=> Cyclohexyl isocyanide. N-Cyclohexylformamide <=> Cyclohexyl isocyanide + H2O (R05771, EC 4.2.1.103). Catalysed by cyclohexyl-isocyanide hydratase: BMULJ_02622.
* (4S,7R)-4-Isopropenyl-7-methyl-2-oxo-oxepanone <=> (3S)-6-Hydroxy-3-isopropenyl-heptanoate. (4S,7R)-4-Isopropenyl-7-methyl-2-oxo-oxepanone + H2O <=> (3S)-6-Hydroxy-3-isopropenyl-heptanoate (R06392, EC 3.1.1.83). Catalysed by epsilon-lactone hydrolase: BMULJ_02709.
* 2,5-Dichloro-carboxymethylenebut-2-en-4-olide <=> 2,5-Dichloro-4-oxohex-2-enedioate. 2,5-Dichloro-carboxymethylenebut-2-en-4-olide + H2O <=> 2,5-Dichloro-4-oxohex-2-enedioate (R06835, EC 3.1.1.45). Catalysed by carboxymethylenebutenolidase: BMULJ_03080, BMULJ_03691, BMULJ_05363.
* 2,5-Dichloro-4-oxohex-2-enedioate <=> 2-Chloro-3-oxoadipate. 2,5-Dichloro-4-oxohex-2-enedioate + 2 NADH + 2 H+ <=> 2-Chloro-3-oxoadipate + Hydrochloric acid + 2 NAD+ (R06848, EC 1.3.1.32). Catalysed by maleylacetate reductase: linF.
* 4-Hydroxyphenacyl alcohol <=> 4-Hydroxybenzoate. 4-Hydroxyphenacyl alcohol + Oxygen <=> 4-Hydroxybenzoate + Formate (R01305, EC 1.13.11.41). Catalysed by 2,4'-dihydroxyacetophenone dioxygenase: BMULJ_01275, BMULJ_03219, BMULJ_04208.
* 1-Hydroxymethylnaphthalene <=> 1-Naphthaldehyde. 1-Hydroxymethylnaphthalene + NAD+ <=> 1-Naphthaldehyde + NADH + H+ (R06917, EC 1.1.1.1). Catalysed by alcohol dehydrogenase: adh; S-(hydroxymethyl)glutathione dehydrogenase / alcohol dehydrogenase: adhC; alcohol dehydrogenase, propanol-preferring: adh.
* (2-Naphthyl)methanol <=> 2-Naphthaldehyde. (2-Naphthyl)methanol + NAD+ <=> 2-Naphthaldehyde + NADH + H+ (R06927, EC 1.1.1.1). Catalysed by alcohol dehydrogenase: adh; S-(hydroxymethyl)glutathione dehydrogenase / alcohol dehydrogenase: adhC; alcohol dehydrogenase, propanol-preferring: adh.
* 2-Phenylacetamide <=> Phenylacetic acid. 2-Phenylacetamide + H2O <=> Phenylacetic acid + Ammonia (R02540, EC 3.5.1.4). Catalysed by amidase: amiE.
* Phenylacetonitrile <=> Phenylacetic acid. Phenylacetonitrile + 2 H2O <=> Phenylacetic acid + Ammonia (R07855, EC 3.5.5.1). Catalysed by nitrilase: BMULJ_00558.
* alpha-Oxo-benzeneacetic acid <=> Benzaldehyde. alpha-Oxo-benzeneacetic acid <=> Benzaldehyde + CO2 (R01764, EC 4.1.1.7). Catalysed by benzoylformate decarboxylase: mdlC.
* Thiobenzamide <=> Thiobenzamide S-oxide. Thiobenzamide + Oxygen + NADPH + H+ <=> Thiobenzamide S-oxide + NADP+ + H2O (R07836, EC 1.14.13.-). Catalysed by monooxygenase: BMULJ_03473, BMULJ_04847.
* Thiobenzamide S-oxide <=> Thiobenzamide S,S-dioxide. Thiobenzamide S-oxide + NADPH + H+ + Oxygen <=> Thiobenzamide S,S-dioxide + NADP+ + H2O (R07837, EC 1.14.13.-). Catalysed by monooxygenase: BMULJ_03473, BMULJ_04847.
* Benzonitrile <=> Benzoate. Benzonitrile + 2 H2O <=> Benzoate + Ammonia (R05591, EC 3.5.5.1). Catalysed by nitrilase: BMULJ_00558.
* Benzamide <=> Benzoate. Benzamide + H2O <=> Benzoate + Ammonia (R05590, EC 3.5.1.4). Catalysed by amidase: amiE.
* Trinitrotoluene <=> 4-Hydroxylamino-2,6-dinitrotoluene. Trinitrotoluene + 2 NADPH + 2 H+ <=> 4-Hydroxylamino-2,6-dinitrotoluene + 2 NADP+ + H2O (R08014, EC 1.-.-.-). Catalysed by N-ethylmaleimide reductase: BMULJ_05176, BMULJ_05865.
* Trinitrotoluene <=> 4-Hydroxylamino-2,6-dinitrotoluene. Trinitrotoluene + 2 NADH + 2 H+ <=> 4-Hydroxylamino-2,6-dinitrotoluene + 2 NAD+ + H2O (R08017, EC 1.-.-.-). Catalysed by N-ethylmaleimide reductase: BMULJ_05176, BMULJ_05865.
* Trinitrotoluene <=> 2-Hydroxylamino-4,6-dinitrotoluene. Trinitrotoluene + 2 NADH + 2 H+ <=> 2-Hydroxylamino-4,6-dinitrotoluene + 2 NAD+ + H2O (R08042, EC 1.-.-.-). Catalysed by N-ethylmaleimide reductase: BMULJ_05176, BMULJ_05865.
* 2-Fluorobenzoate <=> 2-Fluorocyclohexadiene-cis,cis-1,2-diol-1-carboxylate. 2-Fluorobenzoate + NADH + H+ + Oxygen <=> 2-Fluorocyclohexadiene-cis,cis-1,2-diol-1-carboxylate + NAD+ (R08100, EC 1.14.12.10). Catalysed by benzoate/toluate 1,2-dioxygenase subunit alpha: benA; benzoate/toluate 1,2-dioxygenase subunit beta: benB; benzoate/toluate 1,2-dioxygenase reductase component: benC.
* 2-Fluorobenzoate <=> 6-Fluorocyclohexadiene-cis,cis-1,2-diol-1-carboxylate. 2-Fluorobenzoate + NADH + H+ + Oxygen <=> 6-Fluorocyclohexadiene-cis,cis-1,2-diol-1-carboxylate + NAD+ (R08101, EC 1.14.12.10). Catalysed by benzoate/toluate 1,2-dioxygenase subunit alpha: benA; benzoate/toluate 1,2-dioxygenase subunit beta: benB; benzoate/toluate 1,2-dioxygenase reductase component: benC.
* 3-Fluorocatechol <=> 2-Fluoro-cis,cis-muconate. 3-Fluorocatechol + Oxygen <=> 2-Fluoro-cis,cis-muconate (R08114, EC 1.13.11.1). Catalysed by catechol 1,2-dioxygenase: catA.
* 5-Fluoromuconolactone <=> 2-Maleylacetate. 5-Fluoromuconolactone + H2O <=> 2-Maleylacetate + Hydrofluoric acid (R08120, EC 3.1.1.45). Catalysed by carboxymethylenebutenolidase: BMULJ_03080, BMULJ_03691, BMULJ_05363.
* 4-Fluorocatechol <=> 3-Fluoro-cis,cis-muconate. 4-Fluorocatechol + Oxygen <=> 3-Fluoro-cis,cis-muconate (R08115, EC 1.13.11.1). Catalysed by catechol 1,2-dioxygenase: catA.
* 3-Fluoro-cis,cis-muconate <=> 4-Fluoromuconolactone (R08116, EC 5.5.1.1). Catalysed by muconate cycloisomerase: catB.
* 4-Fluoromuconolactone <=> 2-Maleylacetate. 4-Fluoromuconolactone + H2O <=> 2-Maleylacetate + Hydrofluoric acid (R08121, EC 3.1.1.45). Catalysed by carboxymethylenebutenolidase: BMULJ_03080, BMULJ_03691, BMULJ_05363.
* 3-Fluorobenzoate <=> 3-Fluorocyclohexadiene-cis,cis-1,2-diol-1-carboxylate. 3-Fluorobenzoate + NADH + Oxygen + H+ <=> 3-Fluorocyclohexadiene-cis,cis-1,2-diol-1-carboxylate + NAD+ (R08108, EC 1.14.12.10). Catalysed by benzoate/toluate 1,2-dioxygenase subunit alpha: benA; benzoate/toluate 1,2-dioxygenase subunit beta: benB; benzoate/toluate 1,2-dioxygenase reductase component: benC.
* 3-Fluorocyclohexadiene-cis,cis-1,2-diol-1-carboxylate <=> 3-Fluorocatechol. 3-Fluorocyclohexadiene-cis,cis-1,2-diol-1-carboxylate + NAD+ <=> 3-Fluorocatechol + NADH + CO2 + H+ (R08111, EC 1.3.1.25). Catalysed by dihydroxycyclohexadiene carboxylate dehydrogenase: benD.
* 3-Fluorobenzoate <=> 5-Fluorocyclohexadiene-cis,cis-1,2-diol-1-carboxylate. 3-Fluorobenzoate + NADH + H+ + Oxygen <=> 5-Fluorocyclohexadiene-cis,cis-1,2-diol-1-carboxylate + NAD+ (R08109, EC 1.14.12.10). Catalysed by benzoate/toluate 1,2-dioxygenase subunit alpha: benA; benzoate/toluate 1,2-dioxygenase subunit beta: benB; benzoate/toluate 1,2-dioxygenase reductase component: benC.
* 5-Fluorocyclohexadiene-cis,cis-1,2-diol-1-carboxylate <=> 4-Fluorocatechol. 5-Fluorocyclohexadiene-cis,cis-1,2-diol-1-carboxylate + NAD+ <=> 4-Fluorocatechol + NADH + CO2 + H+ (R08112, EC 1.3.1.25). Catalysed by dihydroxycyclohexadiene carboxylate dehydrogenase: benD.
* 4-Fluorobenzoate <=> 4-Fluorocyclohexadiene-cis,cis-1,2-diol-1-carboxylate. 4-Fluorobenzoate + NADH + H+ + Oxygen <=> 4-Fluorocyclohexadiene-cis,cis-1,2-diol-1-carboxylate + NAD+ (R08110, EC 1.14.12.10). Catalysed by benzoate/toluate 1,2-dioxygenase subunit alpha: benA; benzoate/toluate 1,2-dioxygenase subunit beta: benB; benzoate/toluate 1,2-dioxygenase reductase component: benC.
* 4-Fluorocyclohexadiene-cis,cis-1,2-diol-1-carboxylate <=> 4-Fluorocatechol. 4-Fluorocyclohexadiene-cis,cis-1,2-diol-1-carboxylate + NAD+ <=> 4-Fluorocatechol + NADH + CO2 + H+ (R08113, EC 1.3.1.25). Catalysed by dihydroxycyclohexadiene carboxylate dehydrogenase: benD.
* L-Fucono-1,5-lactone <=> L-Fuconate. L-Fucono-1,5-lactone + H2O <=> L-Fuconate (R10689, EC 3.1.1.120). Catalysed by L-fucono-1,5-lactonase: BMULJ_04915.
* L-Fuconate <=> 2-Dehydro-3-deoxy-L-fuconate. L-Fuconate <=> 2-Dehydro-3-deoxy-L-fuconate + H2O (R03688, EC 4.2.1.68). Catalysed by L-fuconate dehydratase: BMULJ_04920.
* 2-Dehydro-3-deoxy-L-fuconate <=> 2,4-Diketo-3-deoxy-L-fuconate. 2-Dehydro-3-deoxy-L-fuconate + NAD+ <=> 2,4-Diketo-3-deoxy-L-fuconate + NADH + H+ (R10690, EC 1.1.1.434). Catalysed by 2-dehydro-3-deoxy-L-fuconate 4-dehydrogenase: BMULJ_04922.
* Tetrachlorocatechol <=> Tetrachloro-cis,cis-muconate. Tetrachlorocatechol + Oxygen <=> Tetrachloro-cis,cis-muconate (R09134, EC 1.13.11.1). Catalysed by catechol 1,2-dioxygenase: catA.
* 2,3,5-Trichlorodienelactone <=> 2,3,5-Trichloromaleylacetate. 2,3,5-Trichlorodienelactone + H2O <=> 2,3,5-Trichloromaleylacetate (R09136, EC 3.1.1.45). Catalysed by carboxymethylenebutenolidase: BMULJ_03080, BMULJ_03691, BMULJ_05363.
* 2,3,5-Trichloromaleylacetate <=> 2,4-Dichloro-3-oxoadipate. 2,3,5-Trichloromaleylacetate + 2 NADH + 2 H+ <=> 2,4-Dichloro-3-oxoadipate + 2 NAD+ + Hydrochloric acid (R09137, EC 1.3.1.32). Catalysed by maleylacetate reductase: linF.
* 2,3,5-Trichloromaleylacetate <=> 2,4-Dichloro-3-oxoadipate. 2,3,5-Trichloromaleylacetate + 2 NADPH + 2 H+ <=> 2,4-Dichloro-3-oxoadipate + 2 NADP+ + Hydrochloric acid (R09138, EC 1.3.1.32). Catalysed by maleylacetate reductase: linF.
* 3-Chloro-2-methyldienelactone <=> 3-Chloro-2-methylmaleylacetate. 3-Chloro-2-methyldienelactone + H2O <=> 3-Chloro-2-methylmaleylacetate (R09220, EC 3.1.1.45). Catalysed by carboxymethylenebutenolidase: BMULJ_03080, BMULJ_03691, BMULJ_05363.
* 2-Chloro-5-methyl-cis-dienelactone <=> 2-Chloro-5-methylmaleylacetate. 2-Chloro-5-methyl-cis-dienelactone + H2O <=> 2-Chloro-5-methylmaleylacetate (R09222, EC 3.1.1.45). Catalysed by carboxymethylenebutenolidase: BMULJ_03080, BMULJ_03691, BMULJ_05363.
* 2-Chloro-5-methylmaleylacetate <=> 5-Methylmaleylacetate. 2-Chloro-5-methylmaleylacetate + NADH + H+ <=> 5-Methylmaleylacetate + NAD+ + Hydrochloric acid (R09223, EC 1.3.1.32). Catalysed by maleylacetate reductase: linF.
* 5-Methylmaleylacetate <=> 2-Methyl-3-oxoadipate. 5-Methylmaleylacetate + NADH + H+ <=> 2-Methyl-3-oxoadipate + NAD+ (R09224, EC 1.3.1.32). Catalysed by maleylacetate reductase: linF.
* Gallate <=> (1E)-4-Oxobut-1-ene-1,2,4-tricarboxylate. Gallate + Oxygen <=> (1E)-4-Oxobut-1-ene-1,2,4-tricarboxylate (R09565, EC 1.13.11.57). Catalysed by gallate dioxygenase: ligB (BMULJ_05486).
* Ethanol <=> Acetaldehyde. Ethanol + Ubiquinone <=> Acetaldehyde + Ubiquinol (R09479, EC 1.1.5.5). Catalysed by alcohol dehydrogenase (quinone), cytochrome c subunit: cccA.
* 1D-chiro-Inositol <=> 1-Keto-D-chiro-inositol. 1D-chiro-Inositol + NAD+ <=> 1-Keto-D-chiro-inositol + NADH + H+ (R09951, EC 1.1.1.369). Catalysed by myo-inositol 2-dehydrogenase / D-chiro-inositol 1-dehydrogenase: iolG.
* 1-Keto-D-chiro-inositol <=> 2,4,6/3,5-Pentahydroxycyclohexanone (R09952, EC 5.3.99.11). Catalysed by 2-keto-myo-inositol isomerase: iolI (BMULJ_02648).
* 5-Androstene-3,17-dione <=> Androstenedione (R09955, EC 5.3.3.1). Catalysed by steroid Delta-isomerase: BMULJ_05277.
* Methanesulfonic acid <=> Sulfite. Methanesulfonic acid + Reduced FMN + Oxygen <=> FMN + Sulfite + H2O + Formaldehyde (R10206, EC 1.14.14.34, 1.14.14.5). Catalysed by FMN reductase: BMULJ_05035, BMULJ_05427; alkanesulfonate monooxygenase: ssuD (BMULJ_01574), ssuD (BMULJ_04172).
* beta-L-Fucopyranose <=> L-Fucono-1,5-lactone. beta-L-Fucopyranose + NADP+ <=> L-Fucono-1,5-lactone + NADPH + H+ (R13105, EC 1.1.1.435). Catalysed by L-fucose dehydrogenase: fabG (BMULJ_04919).
* 3,24-Dioxocholest-4-en-26-oyl-CoA <=> 3-Oxochol-4-en-24-oyl-CoA. 3,24-Dioxocholest-4-en-26-oyl-CoA + CoA <=> 3-Oxochol-4-en-24-oyl-CoA + Propanoyl-CoA (R13467, EC 2.3.1.16). Catalysed by acetyl-CoA acyltransferase: fadA.
* 3,22-Dioxochol-4-en-24-oyl-CoA <=> 3-Oxopregnene-20-carboxyl-CoA. 3,22-Dioxochol-4-en-24-oyl-CoA + CoA <=> 3-Oxopregnene-20-carboxyl-CoA + Acetyl-CoA (R13471, EC 2.3.1.16). Catalysed by acetyl-CoA acyltransferase: fadA.
* 3-[(3aS,4S,5R,7aS)-5-Hydroxy-7a-methyl-1-oxooctahydro-1H-inden-4-yl]-3-oxopropanoyl-CoA <=> (3aS,4S,5R,7aS)-5-Hydroxy-7a-methyl-1-oxooctahydro-1H-indene-4-carboxyl-CoA + Acetyl-CoA. 3-[(3aS,4S,5R,7aS)-5-Hydroxy-7a-methyl-1-oxooctahydro-1H-inden-4-yl]-3-oxopropanoyl-CoA + CoA <=> (3aS,4S,5R,7aS)-5-Hydroxy-7a-methyl-1-oxooctahydro-1H-indene-4-carboxyl-CoA + Acetyl-CoA (R13479, EC 2.3.1.16). Catalysed by acetyl-CoA acyltransferase: fadA.
* 9-Carboxy-6-methyl-3,7-dioxononanoyl-CoA <=> 7-Carboxy-4-methyl-5-oxoheptanoyl-CoA. 9-Carboxy-6-methyl-3,7-dioxononanoyl-CoA + CoA <=> 7-Carboxy-4-methyl-5-oxoheptanoyl-CoA + Acetyl-CoA (R13483, EC 2.3.1.16). Catalysed by acetyl-CoA acyltransferase: fadA.
* Guanidine <=> Carboxyguanidine. ATP + Guanidine + HCO3- <=> ADP + Orthophosphate + Carboxyguanidine (R13626, EC 6.3.4.26). Catalysed by urea/guanidine carboxylase: BMULJ_02888.

[Other genes on the map]
* fucU (BMULJ_05117): fucose operon FucU protein [K02431; EC 5.1.3.29]
* fdx (BMULJ_02105): 2Fe-2S ferredoxin [K04755]
* ssuD (BMULJ_05428): alkanesulfonate monooxygenase [K17228; EC 1.14.14.35]
* paaG (BMULJ_05315): enoyl-CoA hydratase [K18383; EC 4.1.2.61]

Name of this pathway: Microbial metabolism in diverse environments - Burkholderia multivorans ATCC 17616 (Tohoku)
KEGG pathway bmj01120

[Modules complete in this genome]
* Pentose phosphate pathway (Pentose phosphate cycle) (M00004)
* Pentose phosphate pathway, oxidative phase, glucose-6P => ribulose-5P (M00006)
* Pentose phosphate pathway, non-oxidative phase, fructose-6P => ribose-5P (M00007)
* Entner-Doudoroff pathway, glucose-6P => glyceraldehyde-3P + pyruvate (M00008)
* Homoprotocatechuate degradation, homoprotocatechuate => 2-oxohept-3-enedioate (M00533)
* Dissimilatory nitrate reduction, nitrate => ammonia (M00530)
* Benzoate degradation, benzoate => catechol / methylbenzoate => methylcatechol (M00551)
* Nicotinate degradation, nicotinate => fumarate (M00622)
* Anthranilate degradation, anthranilate => catechol (M00637)
* Catechol ortho-cleavage, catechol => 3-oxoadipate (M00568)
* Phosphate acetyltransferase-acetate kinase pathway, acetyl-CoA => acetate (M00579)
* CAM (Crassulacean acid metabolism), dark (M00168)
* Phthalate degradation, phthalate => protocatechuate (M00623)
* Ectoine degradation, ectoine => aspartate (M00919)
* Methylcitrate cycle (M00982)
